One subsystem of NT5040 (franciscozorrilla/melanie_screen_GEMs), a genome-scale metabolic model of an organism or community that the file does not name: 9 reactions and 7 genes.
The model file names no subsystems; reactions are grouped by the subsystem or pathway that their identifiers have in BiGG, VMH, KEGG or MetaCyc, so a group may be only a fragment of its pathway.

reaction | equation | compartment | EC | gene rule | PMID
2-dehydro-3-deoxy-phosphogluconate aldolase | 2-Dehydro-3-deoxy-D-gluconate 6-phosphate → Glyceraldehyde 3-phosphate + Pyruvate | cytosol | 4.1.2.55 | - | -
Transaldolase | Glyceraldehyde 3-phosphate + Sedoheptulose 7-phosphate ⇌ D-Erythrose 4-phosphate + D-Fructose 6-phosphate | cytosol | 2.2.1.2 | NZ_DS499516_1_203 | -
Transketolase | D-Erythrose 4-phosphate + D-Xylulose 5-phosphate ⇌ D-Fructose 6-phosphate + Glyceraldehyde 3-phosphate | cytosol | 2.2.1.1 | NZ_DS499532_1_4 and NZ_DS499532_1_5 | -
Transketolase | Alpha-D-Ribose 5-phosphate + D-Xylulose 5-phosphate ⇌ Glyceraldehyde 3-phosphate + Sedoheptulose 7-phosphate | cytosol | 2.2.1.1 | NZ_DS499532_1_4 and NZ_DS499532_1_5 | -
Phosphofructokinase (s7p) | ATP + Sedoheptulose 7-phosphate → ADP + H+ + Sedoheptulose 1,7-bisphosphate | cytosol | 2.7.1.11 | NZ_DS499544_1_61 | -
Sedoheptulose-bisphosphatase | H2O + Sedoheptulose 1,7-bisphosphate → Phosphate + Sedoheptulose 7-phosphate | cytosol | 3.1.3.37 | - | -
Glucose 6 phosphate isomerase | D-Glucose 6-phosphate ⇌ Beta D glucose 6 phosphate | cytosol | 5.3.1.9 | NZ_DS499525_1_10 | -
Ribose-5-phosphate isomerase | Alpha-D-Ribose 5-phosphate ⇌ D-Ribulose 5-phosphate | cytosol | 5.3.1.6 | NZ_DS499538_1_28 | -
Ribulose 5-phosphate 3-epimerase | D-Ribulose 5-phosphate ⇌ D-Xylulose 5-phosphate | cytosol | 5.1.3.1 | NZ_DS499546_1_58 | -

Subsystem: Pentose phosphate pathway